KBase model GCF_000020945.1: genome-scale metabolic model of Coprothermobacter proteolyticus DSM 5265

The model has 816 reactions, 816 metabolites and 392 genes. Metabolites by compartment: cytosol 749, extracellular space 67.
The model file names no subsystems; reactions are grouped by the subsystem or pathway that their identifiers have in BiGG, VMH, KEGG or MetaCyc, so a group may be only a fragment of its pathway.

Subsystems (reactions, genes):
- Reactions with no subsystem: 164, 119
- Exchange and demand reactions: 69, 0
- Pyrimidine metabolism: 51, 27
- Purine metabolism: 41, 24
- Transport: 39, 16
- Glycerophospholipid metabolism: 28, 5
- Transport, Inner Membrane: 22, 25
- Fatty acid biosynthesis: 20, 6
- Porphyrin and chlorophyll metabolism: 20, 3
- Lipopolysaccharide biosynthesis: 18, 0
- Glycolysis / Gluconeogenesis: 15, 13
- Phenylalanine, tyrosine and tryptophan biosynthesis: 15, 2
- Glycine, serine and threonine metabolism: 14, 18
- Cysteine and methionine metabolism: 13, 12
- Arginine and proline metabolism: 13, 9
- Pantothenate and CoA biosynthesis: 12, 5
- Terpenoid backbone biosynthesis: 12, 5
- Folate biosynthesis: 11, 4
- Amino sugar and nucleotide sugar metabolism: 11, 11
- Nicotinate and nicotinamide metabolism: 11, 8
- Pentose phosphate pathway: 10, 8
- Valine, leucine and isoleucine degradation: 10, 3
- Lipopolysaccharide Biosynthesis / Recycling: 10, 0
- Ubiquinone and other terpenoid-quinone biosynthesis: 10, 0
- Alanine, aspartate and glutamate metabolism: 9, 7
- Riboflavin metabolism: 9, 1
- One carbon pool by folate: 8, 5
- Peptidoglycan biosynthesis: 7, 4
- Thiamine metabolism: 7, 6
- Pyruvate metabolism: 7, 7
- Fatty acid elongation: 6, 1
- Inorganic Ion Transport and Metabolism: 6, 6
- Streptomycin biosynthesis: 6, 4
- Histidine metabolism: 5, 5
- Lysine biosynthesis: 5, 1
- Cofactor and Prosthetic Group Biosynthesis: 4, 4
- Propanoate metabolism: 4, 4
- Galactose metabolism: 4, 8
- Vitamin B6 metabolism: 3, 2
- Transport, extracellular: 3, 2
- Fatty Acid Degradation: 3, 1
- Aminobenzoate degradation: 3, 1
- D-Glutamine and D-glutamate metabolism: 3, 2
- Lysine degradation: 2, 1
- Methane metabolism: 2, 4
- Phenylalanine metabolism: 2, 2
- Inositol phosphate metabolism: 2, 2
- Starch and sucrose metabolism: 2, 2
- Fructose and mannose metabolism: 2, 3
- Carbon fixation in photosynthetic organisms: 2, 2
- superpathway of chorismate metabolism: 2, 1
- Tryptophan metabolism: 2, 2
- Butanoate metabolism: 2, 3
- Glutathione metabolism: 2, 2
- D-Alanine metabolism: 2, 1
- Glycerolipid metabolism: 2, 2
- beta-Alanine metabolism: 2, 2
- Pentose and glucuronate interconversions: 2, 1
- Ascorbate and aldarate metabolism: 2, 0
- Valine, leucine, and isoleucine metabolism: 2, 0
- Benzoate degradation: 2, 0
- Valine, leucine and isoleucine biosynthesis: 2, 0
- Lipid A-core biosynthesis (E. coli K-12): 2, 0
- (aminomethyl)phosphonate degradation: 1, 1
- Cysteine Metabolism: 1, 1
- Taurine and hypotaurine metabolism: 1, 1
- Transport, Vacuolar: 1, 0
- Purine and Pyrimidine Biosynthesis: 1, 2
- poly(ribitol phosphate) wall teichoic acid biosynthesis I (B. subtilis): 1, 1
- superpathway of phospholipid biosynthesis I (bacteria): 1, 2
- Peptidoglycan Metabolism: 1, 1
- Lipoic acid metabolism: 1, 2
- Oxidoreduction of electron transfer metabolites: 1, 1
- rubber biosynthesis: 1, 1
- ATP biosynthesis: 1, 6
- acetoin degradation: 1, 5
- enterobacterial common antigen biosynthesis: 1, 1
- Selenocompound metabolism: 1, 1
- Central Metabolism: 1, 10
- Channel-type facilitator: 1, 1
- Styrene degradation: 1, 1
- Nucleotide Metabolism: 1, 1
- superpathway of histidine, purine, and pyrimidine biosynthesis: 1, 2
- sedoheptulose bisphosphate bypass: 1, 3
- Fatty Acid Metabolism: 1, 0
- Citric Acid Cycle: 1, 0
- trehalose biosynthesis I: 1, 0
- Nitrogen metabolism: 1, 0
- Tyrosine metabolism: 1, 0
- Synthesis and degradation of ketone bodies: 1, 0
- Teichoic acid biosynthesis: 1, 0
- Citrate cycle (TCA cycle): 1, 0
- L-lysine biosynthesis I: 1, 0
- Toluene degradation: 1, 0
- superpathway of (Kdo)2-lipid A biosynthesis: 1, 0
- superpathway of branched chain amino acid biosynthesis: 1, 0
- Sulfur metabolism: 1, 0
- Threonine and Lysine Metabolism: 1, 0

Biomass reaction GramNegativeBiomass auto biomass: 35.5403 H2O + 40.1102 ATP + 0.00309647 NAD + 0.00309647 NADP + 0.00309647 CoA + 0.00309647 FAD + 0.00309647 Pyridoxal phosphate + 0.00309647 S-Adenosyl-L-methionine + 0.219088 L-Glutamate + 0.00309647 Heme + 0.00309647 Mn2+ + 0.50987 Glycine + 0.00309647 Zn2+ + 0.427934 L-Alanine + 0.135407 GTP + 0.285438 L-Lysine + 0.200831 L-Aspartate + 0.00309647 GSH + 0.00309647 Sulfate + 0.246697 L-Arginine + 0.0841036 CTP + 0.219088 L-Glutamine + 0.179456 L-Serine + 0.00309647 TPP + 0.00309647 Cu2+ + 0.127801 L-Methionine + 0.0908319 UTP + 0.00309647 Ca2+ + 0.0472019 L-Tryptophan + 0.154519 L-Phenylalanine + 0.120677 L-Tyrosine + 0.0761465 L-Cysteine + 0.00309647 Tetrahydrofolate + 0.00309647 Cl- + 0.375389 L-Leucine + 0.0176878 dATP + 0.00309647 Putrescine + 0.0792636 L-Histidine + 0.184355 L-Proline + 0.200831 L-Asparagine + 0.00309647 Co2+ + 0.352233 L-Valine + 0.211073 L-Threonine + 0.00309647 Calomide + 0.00309647 10-Formyltetrahydrofolate + 0.00309647 K+ + 0.00309647 Riboflavin + 0.0143553 dGTP + 0.00309647 Mg + 0.00309647 Spermidine + 0.241799 L-Isoleucine + 0.00309647 5-Methyltetrahydrofolate + 0.0143553 dCTP + 0.0176878 TTP + 0.00309647 Siroheme + 0.0250106 Bactoprenyl diphosphate + 0.00309647 Fe2+ + 0.00309647 fe3 + 0.00309647 ACP + 0.00309647 2-Demethylmenaquinone 8 + 0.0250106 core oligosaccharide lipid A + 0.00309647 Menaquinone 8 + 0.010648 phosphatidylethanolamine dioctadecanoyl + 0.010648 Phosphatidylglycerol dioctadecanoyl + 0.00309647 Ubiquinone-8 + 0.0250106 Peptidoglycan polymer (n subunits) + 0.010648 Diisoheptadecanoylphosphatidylethanolamine + 0.010648 Dianteisoheptadecanoylphosphatidylethanolamine + 0.010648 Diisoheptadecanoylphosphatidylglycerol + 0.010648 Dianteisoheptadecanoylphosphatidylglycerol + 0.010648 Stearoylcardiolipin (B. subtilis) + 0.010648 Isoheptadecanoylcardiolipin (B. subtilis) + 0.010648 Anteisoheptadecanoylcardiolipin (B. subtilis) + Protein biosynthesis + DNA replication + RNA transcription => 40 ADP + 39.9969 Phosphate + 0.484604 PPi + 40 H+ + 0.00309647 Dimethylbenzimidazole + 0.00309647 Cobinamide + Biomass + 0.00309647 apo-ACP + 0.0250106 Peptidoglycan polymer (n-1 subunits)